Others in Bacillus cereus HuA4 10
Subsystem of AGORA2 Bacillus cereus HuA4 10, a genome-scale metabolic model of Bacillus cereus HuA4 10, version 2.01. It holds 3 reactions and 4 genes.

- 5-Hydroxyisourate + H2O ⇌ (R)-Allantoin + CO2 in the cytosol. RE3351C, no gene assigned.
- ATP + Dephospho-CoA + H+ ⇌ Adenine + 2-(5-triphosphoribosyl)-3-dephospho-CoA in the cytosol. triphosphoribosyl-dephospho-CoA synthase, encoded by IGC_RS01225 or WP_002113046.1 or IGC_RS08365.
- H2O + Peptide-L-methionine + Oxidized thioredoxin ⇌ Peptide-L-methionine (R)-S-oxide + Reduced thioredoxin in the cytosol. Peptide-methionine thioredoxin-disulfide S-oxidoreductase, encoded by IGC_RS00630.

Genes: IGC_RS01225, WP_002113046.1, IGC_RS08365, IGC_RS00630